Generated from BioCyc Pathway/Genome Database (SystemsBioinformatics/pub-data): L-tryptophan degradation I (via anthranilate)
Organism: an organism or community that the file does not name
3 reactions and 3 genes.
The model file names no subsystems; reactions are grouped by the subsystem or pathway that their identifiers have in BiGG, VMH, KEGG or MetaCyc, so a group may be only a fragment of its pathway.

1. D-tryptophan:oxygen 2,3-oxidoreductase (decyclizing), EC 1.13.11.11, 1.13.11.52
   L-tryptophan + oxygen -> N-formylkynurenine  (CCO-CYTOSOL)
   Genes: BP1233
   Note: BIOCYC: RXN-8665

2. aryl-formylamine amidohydrolase, EC 3.5.1.9
   N-formylkynurenine + H2O -> formate + L-kynurenine + H+  (CCO-CYTOSOL)
   Genes: BP1234
   Note: BIOCYC: ARYLFORMAMIDASE-RXN

3. L-Kynurenine hydrolase, EC 3.7.1.3
   L-kynurenine + H2O -> anthranilate + L-alanine + H+  (CCO-CYTOSOL)
   Genes: BP0553
   Note: BIOCYC: KYNURENINASE-RXN

Genes: BP0553, BP1234, BP1233